L-rhamnose degradation II in Nostoc punctiforme
Subsystem of Nostoc-punctiforme (paromita98/RECONSTRUCTION-OF-GENOME-SCALE-METABOLIC-MODEL), a genome-scale metabolic model of Nostoc punctiforme. It holds 7 reactions and 2 genes.

reaction | equation | compartment | EC | gene rule | PMID
rxn00149_c0: Pyruvaldehyde:NAD+ oxidoreductase | H2O + NAD + 2-Oxopropanal -> 2 H+ + Pyruvate + NADH | cytosol | 1.2.1.22 | NC_010628_1_1438427_1439863 or NC_010628_1_6551287_6552795 | -
rxn01053_c0: (S)-lactaldehyde:NAD+ oxidoreductase | H2O + NAD + L-Lactaldehyde -> 2 H+ + NADH + L-Lactate | cytosol | 1.2.1.21 | NC_010628_1_1438427_1439863 or NC_010628_1_6551287_6552795 | -
rxn02770_c0: L-Rhamnofuranose:NAD+ 1-oxidoreductase | NAD + L-Rhamnofuranose <-> H+ + NADH + L-Rhamno-1,4-lactone | cytosol | 1.1.1.173 | - | -
rxn02675_c0: L-rhamno-1,4-lactone lactonohydrolase | H2O + L-Rhamno-1,4-lactone <-> H+ + L-Rhamnonate | cytosol | 3.1.1.65 | - | -
rxn02676_c0: L-Rhamnonate hydro-lyase | L-Rhamnonate -> H2O + 2-Dehydro-3-deoxy-L-rhamnonate | cytosol | 4.2.1.90 | - | -
rxn14044_c0: L-fucose:NAD+ 1-oxidoreductase | NAD + L-Fucose <-> H+ + NADH + L-Fucono-1,5-lactone | cytosol | 1.1.1.173 | - | -
rxn90010_c0: L-fuconolactone hydrolase | H2O + L-Fucono-1,5-lactone -> H+ + L-Fuconate | cytosol | 3.1.1.65 | - | -

Genes: NC_010628_1_1438427_1439863, NC_010628_1_6551287_6552795